Pathway: Fatty acid metabolism - Staphylococcus condimenti
KEGG pathway scv01212
Organism: Staphylococcus condimenti (Prokaryotes > Bacteria > Bacilli > Staphylococcus)
The steps and any description are KEGG's general ones. This genome's genes are matched to them by orthology.
Class: Pathway map

Fatty acid biosynthesis, elongation (module M00083, complete in this genome)
(1) Acetyl-[acyl-carrier protein] + Malonyl-[acyl-carrier protein] => Acetoacetyl-[acp]. Acetyl-[acyl-carrier protein] + Malonyl-[acyl-carrier protein] <=> Acetoacetyl-[acp] + CO2 + Acyl-carrier protein (R04355, EC 2.3.1.179). Catalysed by 3-oxoacyl-[acyl-carrier-protein] synthase II: A4G25_04995.
(2) Acetoacetyl-[acp] => (3R)-3-Hydroxybutanoyl-[acyl-carrier protein]. (3R)-3-Hydroxybutanoyl-[acyl-carrier protein] + NADP+ <=> Acetoacetyl-[acp] + NADPH + H+ (R04533, EC 1.1.1.100). Catalysed by 3-oxoacyl-[acyl-carrier protein] reductase: A4G25_02835, A4G25_03115, A4G25_08100, A4G25_08730, A4G25_08765.
(3) (3R)-3-Hydroxybutanoyl-[acyl-carrier protein] => But-2-enoyl-[acyl-carrier protein]. (3R)-3-Hydroxybutanoyl-[acyl-carrier protein] <=> But-2-enoyl-[acyl-carrier protein] + H2O (R04428, EC 4.2.1.59). Catalysed by 3-hydroxyacyl-[acyl-carrier-protein] dehydratase: A4G25_12160.
(4) But-2-enoyl-[acyl-carrier protein] => Butyryl-[acp]. Butyryl-[acp] + NAD+ <=> But-2-enoyl-[acyl-carrier protein] + NADH + H+ (R04429, EC 1.3.1.9). Catalysed by enoyl-[acyl-carrier protein] reductase I: A4G25_04870. Alternatively: Butyryl-[acp] + NADP+ <=> But-2-enoyl-[acyl-carrier protein] + NADPH + H+ (R04430, EC 1.3.1.10). Catalysed by enoyl-[acyl-carrier protein] reductase I: A4G25_04870.
(5) Butyryl-[acp] + Malonyl-[acyl-carrier protein] => 3-Oxohexanoyl-[acp]. Butyryl-[acp] + Malonyl-[acyl-carrier protein] <=> 3-Oxohexanoyl-[acp] + CO2 + Acyl-carrier protein (R04952, EC 2.3.1.179). Catalysed by 3-oxoacyl-[acyl-carrier-protein] synthase II: A4G25_04995.
(6) 3-Oxohexanoyl-[acp] => (3R)-3-Hydroxyhexanoyl-[acyl-carrier protein]. (3R)-3-Hydroxyhexanoyl-[acyl-carrier protein] + NADP+ <=> 3-Oxohexanoyl-[acp] + NADPH + H+ (R04953, EC 1.1.1.100). Catalysed by 3-oxoacyl-[acyl-carrier protein] reductase: A4G25_02835, A4G25_03115, A4G25_08100, A4G25_08730, A4G25_08765.
(7) (3R)-3-Hydroxyhexanoyl-[acyl-carrier protein] => trans-Hex-2-enoyl-[acp]. (3R)-3-Hydroxyhexanoyl-[acyl-carrier protein] <=> trans-Hex-2-enoyl-[acp] + H2O (R04954, EC 4.2.1.59). Catalysed by 3-hydroxyacyl-[acyl-carrier-protein] dehydratase: A4G25_12160.
(8) trans-Hex-2-enoyl-[acp] => Hexanoyl-[acp]. Hexanoyl-[acp] + NAD+ <=> trans-Hex-2-enoyl-[acp] + NADH + H+ (R04955, EC 1.3.1.9). Catalysed by enoyl-[acyl-carrier protein] reductase I: A4G25_04870. Alternatively: Hexanoyl-[acp] + NADP+ <=> trans-Hex-2-enoyl-[acp] + NADPH + H+ (R04956, EC 1.3.1.10). Catalysed by enoyl-[acyl-carrier protein] reductase I: A4G25_04870.
(9) Hexanoyl-[acp] + Malonyl-[acyl-carrier protein] => 3-Oxooctanoyl-[acp]. Hexanoyl-[acp] + Malonyl-[acyl-carrier protein] <=> 3-Oxooctanoyl-[acp] + CO2 + Acyl-carrier protein (R04957, EC 2.3.1.179). Catalysed by 3-oxoacyl-[acyl-carrier-protein] synthase II: A4G25_04995.
(10) 3-Oxooctanoyl-[acp] => (3R)-3-Hydroxyoctanoyl-[acyl-carrier protein]. (3R)-3-Hydroxyoctanoyl-[acyl-carrier protein] + NADP+ <=> 3-Oxooctanoyl-[acp] + NADPH + H+ (R04536, EC 1.1.1.100). Catalysed by 3-oxoacyl-[acyl-carrier protein] reductase: A4G25_02835, A4G25_03115, A4G25_08100, A4G25_08730, A4G25_08765.
(11) (3R)-3-Hydroxyoctanoyl-[acyl-carrier protein] => trans-Oct-2-enoyl-[acp]. (3R)-3-Hydroxyoctanoyl-[acyl-carrier protein] <=> trans-Oct-2-enoyl-[acp] + H2O (R04537, EC 4.2.1.59). Catalysed by 3-hydroxyacyl-[acyl-carrier-protein] dehydratase: A4G25_12160.
(12) trans-Oct-2-enoyl-[acp] => Octanoyl-[acp]. Octanoyl-[acp] + NAD+ <=> trans-Oct-2-enoyl-[acp] + NADH + H+ (R04958, EC 1.3.1.9). Catalysed by enoyl-[acyl-carrier protein] reductase I: A4G25_04870. Alternatively: Octanoyl-[acp] + NADP+ <=> trans-Oct-2-enoyl-[acp] + NADPH + H+ (R04959, EC 1.3.1.10). Catalysed by enoyl-[acyl-carrier protein] reductase I: A4G25_04870.
(13) Octanoyl-[acp] + Malonyl-[acyl-carrier protein] => 3-Oxodecanoyl-[acp]. Octanoyl-[acp] + Malonyl-[acyl-carrier protein] <=> 3-Oxodecanoyl-[acp] + CO2 + Acyl-carrier protein (R04960, EC 2.3.1.179). Catalysed by 3-oxoacyl-[acyl-carrier-protein] synthase II: A4G25_04995.
(14) 3-Oxodecanoyl-[acp] => (3R)-3-Hydroxydecanoyl-[acyl-carrier protein]. (3R)-3-Hydroxydecanoyl-[acyl-carrier protein] + NADP+ <=> 3-Oxodecanoyl-[acp] + NADPH (R04534, EC 1.1.1.100). Catalysed by 3-oxoacyl-[acyl-carrier protein] reductase: A4G25_02835, A4G25_03115, A4G25_08100, A4G25_08730, A4G25_08765.
(15) (3R)-3-Hydroxydecanoyl-[acyl-carrier protein] => trans-Dec-2-enoyl-[acp]. (3R)-3-Hydroxydecanoyl-[acyl-carrier protein] <=> trans-Dec-2-enoyl-[acp] + H2O (R04535, EC 4.2.1.59). Catalysed by 3-hydroxyacyl-[acyl-carrier-protein] dehydratase: A4G25_12160.
(16) trans-Dec-2-enoyl-[acp] => Decanoyl-[acp]. Decanoyl-[acp] + NAD+ <=> trans-Dec-2-enoyl-[acp] + NADH + H+ (R04961, EC 1.3.1.9). Catalysed by enoyl-[acyl-carrier protein] reductase I: A4G25_04870. Alternatively: Decanoyl-[acp] + NADP+ <=> trans-Dec-2-enoyl-[acp] + NADPH + H+ (R04962, EC 1.3.1.10). Catalysed by enoyl-[acyl-carrier protein] reductase I: A4G25_04870.
(17) Decanoyl-[acp] + Malonyl-[acyl-carrier protein] => 3-Oxododecanoyl-[acp]. Decanoyl-[acp] + Malonyl-[acyl-carrier protein] <=> 3-Oxododecanoyl-[acp] + CO2 + Acyl-carrier protein (R04963, EC 2.3.1.179). Catalysed by 3-oxoacyl-[acyl-carrier-protein] synthase II: A4G25_04995.
(18) 3-Oxododecanoyl-[acp] => (3R)-3-Hydroxydodecanoyl-[acyl-carrier protein]. (3R)-3-Hydroxydodecanoyl-[acyl-carrier protein] + NADP+ <=> 3-Oxododecanoyl-[acp] + NADPH + H+ (R04964, EC 1.1.1.100). Catalysed by 3-oxoacyl-[acyl-carrier protein] reductase: A4G25_02835, A4G25_03115, A4G25_08100, A4G25_08730, A4G25_08765.
(19) (3R)-3-Hydroxydodecanoyl-[acyl-carrier protein] => trans-Dodec-2-enoyl-[acp]. (3R)-3-Hydroxydodecanoyl-[acyl-carrier protein] <=> trans-Dodec-2-enoyl-[acp] + H2O (R04965, EC 4.2.1.59). Catalysed by 3-hydroxyacyl-[acyl-carrier-protein] dehydratase: A4G25_12160.
(20) trans-Dodec-2-enoyl-[acp] => Dodecanoyl-[acyl-carrier protein]. Dodecanoyl-[acyl-carrier protein] + NAD+ <=> trans-Dodec-2-enoyl-[acp] + NADH + H+ (R04724, EC 1.3.1.9). Catalysed by enoyl-[acyl-carrier protein] reductase I: A4G25_04870. Alternatively: Dodecanoyl-[acyl-carrier protein] + NADP+ <=> trans-Dodec-2-enoyl-[acp] + NADPH + H+ (R04725, EC 1.3.1.10). Catalysed by enoyl-[acyl-carrier protein] reductase I: A4G25_04870.
(21) Dodecanoyl-[acyl-carrier protein] + Malonyl-[acyl-carrier protein] => 3-Oxotetradecanoyl-[acp]. Dodecanoyl-[acyl-carrier protein] + Malonyl-[acyl-carrier protein] <=> 3-Oxotetradecanoyl-[acp] + CO2 + Acyl-carrier protein (R04726, EC 2.3.1.179). Catalysed by 3-oxoacyl-[acyl-carrier-protein] synthase II: A4G25_04995.
(22) 3-Oxotetradecanoyl-[acp] => (3R)-3-Hydroxytetradecanoyl-[acyl-carrier protein]. (3R)-3-Hydroxytetradecanoyl-[acyl-carrier protein] + NADP+ <=> 3-Oxotetradecanoyl-[acp] + NADPH + H+ (R04566, EC 1.1.1.100). Catalysed by 3-oxoacyl-[acyl-carrier protein] reductase: A4G25_02835, A4G25_03115, A4G25_08100, A4G25_08730, A4G25_08765.
(23) (3R)-3-Hydroxytetradecanoyl-[acyl-carrier protein] => trans-Tetradec-2-enoyl-[acp]. (3R)-3-Hydroxytetradecanoyl-[acyl-carrier protein] <=> trans-Tetradec-2-enoyl-[acp] + H2O (R04568, EC 4.2.1.59). Catalysed by 3-hydroxyacyl-[acyl-carrier-protein] dehydratase: A4G25_12160.
(24) trans-Tetradec-2-enoyl-[acp] => Tetradecanoyl-[acp]. Tetradecanoyl-[acp] + NAD+ <=> trans-Tetradec-2-enoyl-[acp] + NADH + H+ (R04966, EC 1.3.1.9). Catalysed by enoyl-[acyl-carrier protein] reductase I: A4G25_04870. Alternatively: Tetradecanoyl-[acp] + NADP+ <=> trans-Tetradec-2-enoyl-[acp] + NADPH + H+ (R04967, EC 1.3.1.10). Catalysed by enoyl-[acyl-carrier protein] reductase I: A4G25_04870.
(25) Tetradecanoyl-[acp] + Malonyl-[acyl-carrier protein] => 3-Oxohexadecanoyl-[acp]. Tetradecanoyl-[acp] + Malonyl-[acyl-carrier protein] <=> 3-Oxohexadecanoyl-[acp] + CO2 + Acyl-carrier protein (R04968, EC 2.3.1.179). Catalysed by 3-oxoacyl-[acyl-carrier-protein] synthase II: A4G25_04995.
(26) 3-Oxohexadecanoyl-[acp] => (3R)-3-Hydroxypalmitoyl-[acyl-carrier protein]. (3R)-3-Hydroxypalmitoyl-[acyl-carrier protein] + NADP+ <=> 3-Oxohexadecanoyl-[acp] + NADPH + H+ (R04543, EC 1.1.1.100). Catalysed by 3-oxoacyl-[acyl-carrier protein] reductase: A4G25_02835, A4G25_03115, A4G25_08100, A4G25_08730, A4G25_08765.
(27) (3R)-3-Hydroxypalmitoyl-[acyl-carrier protein] => trans-Hexadec-2-enoyl-[acp]. (3R)-3-Hydroxypalmitoyl-[acyl-carrier protein] <=> trans-Hexadec-2-enoyl-[acp] + H2O (R04544, EC 4.2.1.59). Catalysed by 3-hydroxyacyl-[acyl-carrier-protein] dehydratase: A4G25_12160.
(28) trans-Hexadec-2-enoyl-[acp] => Hexadecanoyl-[acp]. Hexadecanoyl-[acp] + NAD+ <=> trans-Hexadec-2-enoyl-[acp] + NADH + H+ (R04969, EC 1.3.1.9). Catalysed by enoyl-[acyl-carrier protein] reductase I: A4G25_04870. Alternatively: Hexadecanoyl-[acp] + NADP+ <=> trans-Hexadec-2-enoyl-[acp] + NADPH + H+ (R04970, EC 1.3.1.10). Catalysed by enoyl-[acyl-carrier protein] reductase I: A4G25_04870.

Fatty acid biosynthesis, initiation (module M00082, complete in this genome)
(1) Acetyl-CoA => Malonyl-CoA. ATP + Acetyl-CoA + HCO3- <=> ADP + Orthophosphate + Malonyl-CoA (R00742, EC 6.4.1.2). Catalysed by acetyl-CoA carboxylase, biotin carboxylase subunit: A4G25_01720, A4G25_09940; acetyl-CoA carboxylase carboxyl transferase subunit alpha: A4G25_00980; acetyl-CoA carboxylase carboxyl transferase subunit beta: A4G25_00975; acetyl-CoA carboxylase biotin carboxyl carrier protein: A4G25_01715, A4G25_09935.
(2) Malonyl-CoA => Malonyl-[acyl-carrier protein]. Malonyl-CoA + Acyl-carrier protein <=> CoA + Malonyl-[acyl-carrier protein] (R01626, EC 2.3.1.39). Catalysed by [acyl-carrier-protein] S-malonyltransferase: A4G25_03120.
(3) From the substrate of step 1: Acetyl-CoA => Acetyl-[acyl-carrier protein]. Reaction R01624. No gene is listed for this step.
(4) Acetyl-[acyl-carrier protein] + Malonyl-[acyl-carrier protein] => Acetoacetyl-[acp]. Reaction R04355 (A4G25_04995), as in step 1 of module M00083.
Alternative to steps 3-4: Acetyl-CoA + Malonyl-[acyl-carrier protein] => Acetoacetyl-[acp]. Acetyl-CoA + Malonyl-[acyl-carrier protein] <=> Acetoacetyl-[acp] + CoA + CO2 (R10707, EC 2.3.1.180). Catalysed by 3-oxoacyl-[acyl-carrier-protein] synthase III: A4G25_05000.

Further reactions
(S)-3-Hydroxyhexadecanoyl-CoA <=> 3-Oxopalmitoyl-CoA. (S)-3-Hydroxyhexadecanoyl-CoA + NAD+ <=> 3-Oxopalmitoyl-CoA + NADH + H+ (R04737, EC 1.1.1.35). Catalysed by 3-hydroxyacyl-CoA dehydrogenase: A4G25_08180.
3-Oxopalmitoyl-CoA <=> Tetradecanoyl-CoA + Acetyl-CoA. Tetradecanoyl-CoA + Acetyl-CoA <=> CoA + 3-Oxopalmitoyl-CoA (R03991, EC 2.3.1.16). Catalysed by acetyl-CoA acyltransferase: A4G25_08175.
(S)-3-Hydroxytetradecanoyl-CoA <=> 3-Oxotetradecanoyl-CoA. (S)-3-Hydroxytetradecanoyl-CoA + NAD+ <=> 3-Oxotetradecanoyl-CoA + NADH (R04739, EC 1.1.1.35). Catalysed by 3-hydroxyacyl-CoA dehydrogenase: A4G25_08180.
3-Oxotetradecanoyl-CoA <=> Lauroyl-CoA + Acetyl-CoA. Lauroyl-CoA + Acetyl-CoA <=> CoA + 3-Oxotetradecanoyl-CoA (R03858, EC 2.3.1.16). Catalysed by acetyl-CoA acyltransferase: A4G25_08175.
(S)-3-Hydroxydodecanoyl-CoA <=> 3-Oxododecanoyl-CoA. (S)-3-Hydroxydodecanoyl-CoA + NAD+ <=> 3-Oxododecanoyl-CoA + NADH + H+ (R04741, EC 1.1.1.35). Catalysed by 3-hydroxyacyl-CoA dehydrogenase: A4G25_08180.
3-Oxododecanoyl-CoA <=> Decanoyl-CoA + Acetyl-CoA. Decanoyl-CoA + Acetyl-CoA <=> CoA + 3-Oxododecanoyl-CoA (R04742, EC 2.3.1.16). Catalysed by acetyl-CoA acyltransferase: A4G25_08175.
(S)-Hydroxydecanoyl-CoA <=> 3-Oxodecanoyl-CoA. (S)-Hydroxydecanoyl-CoA + NAD+ <=> 3-Oxodecanoyl-CoA + NADH + H+ (R04743, EC 1.1.1.35). Catalysed by 3-hydroxyacyl-CoA dehydrogenase: A4G25_08180.
3-Oxodecanoyl-CoA <=> Octanoyl-CoA + Acetyl-CoA. Octanoyl-CoA + Acetyl-CoA <=> CoA + 3-Oxodecanoyl-CoA (R03778, EC 2.3.1.16). Catalysed by acetyl-CoA acyltransferase: A4G25_08175.
(S)-3-Hydroxyoctanoyl-CoA <=> 3-Oxooctanoyl-CoA. (S)-3-Hydroxyoctanoyl-CoA + NAD+ <=> 3-Oxooctanoyl-CoA + NADH + H+ (R04745, EC 1.1.1.35). Catalysed by 3-hydroxyacyl-CoA dehydrogenase: A4G25_08180.
3-Oxooctanoyl-CoA <=> Hexanoyl-CoA + Acetyl-CoA. Hexanoyl-CoA + Acetyl-CoA <=> CoA + 3-Oxooctanoyl-CoA (R04747, EC 2.3.1.16). Catalysed by acetyl-CoA acyltransferase: A4G25_08175.
(S)-Hydroxyhexanoyl-CoA <=> 3-Oxohexanoyl-CoA. (S)-Hydroxyhexanoyl-CoA + NAD+ <=> 3-Oxohexanoyl-CoA + NADH + H+ (R04748, EC 1.1.1.35). Catalysed by 3-hydroxyacyl-CoA dehydrogenase: A4G25_08180.
3-Oxohexanoyl-CoA <=> Butanoyl-CoA + Acetyl-CoA. Acetyl-CoA + Butanoyl-CoA <=> CoA + 3-Oxohexanoyl-CoA (R01177, EC 2.3.1.16, 2.3.1.9). Catalysed by acetyl-CoA C-acetyltransferase: A4G25_10715; acetyl-CoA acyltransferase: A4G25_08175.
(S)-3-Hydroxybutanoyl-CoA <=> Acetoacetyl-CoA. (S)-3-Hydroxybutanoyl-CoA + NAD+ <=> Acetoacetyl-CoA + NADH + H+ (R01975, EC 1.1.1.35). Catalysed by 3-hydroxyacyl-CoA dehydrogenase: A4G25_08180.
Acetoacetyl-CoA <=> Acetyl-CoA. 2 Acetyl-CoA <=> CoA + Acetoacetyl-CoA (R00238, EC 2.3.1.16, 2.3.1.9). Catalysed by acetyl-CoA C-acetyltransferase: A4G25_10715; acetyl-CoA acyltransferase: A4G25_08175.
Hexadecanoic acid => Palmitoyl-CoA. ATP + Hexadecanoic acid + CoA <=> AMP + Palmitoyl-CoA + Diphosphate (R01280, EC 6.2.1.3). Catalysed by long-chain-fatty-acid---CoA ligase: A4G25_08190, A4G25_09770.
Hexadecanoyl-[acp] => 3-Oxostearoyl-[acp]. Hexadecanoyl-[acp] + Malonyl-[acyl-carrier protein] <=> 3-Oxostearoyl-[acp] + Acyl-carrier protein + CO2 (R07762, EC 2.3.1.179). Catalysed by 3-oxoacyl-[acyl-carrier-protein] synthase II: A4G25_04995.
3-Oxostearoyl-[acp] => (3R)-3-Hydroxyoctadecanoyl-[acyl-carrier protein]. 3-Oxostearoyl-[acp] + NADPH + H+ <=> (3R)-3-Hydroxyoctadecanoyl-[acyl-carrier protein] + NADP+ (R07763, EC 1.1.1.100). Catalysed by 3-oxoacyl-[acyl-carrier protein] reductase: A4G25_02835, A4G25_03115, A4G25_08100, A4G25_08730, A4G25_08765.
(3R)-3-Hydroxyoctadecanoyl-[acyl-carrier protein] => (2E)-Octadecenoyl-[acp]. (3R)-3-Hydroxyoctadecanoyl-[acyl-carrier protein] <=> (2E)-Octadecenoyl-[acp] + H2O (R07764, EC 2.3.1.-, 4.2.1.-). Catalysed by 3-hydroxyacyl-[acyl-carrier-protein] dehydratase: A4G25_12160.
(2E)-Octadecenoyl-[acp] => Octadecanoyl-[acyl-carrier protein]. (2E)-Octadecenoyl-[acp] + NADH + H+ <=> Octadecanoyl-[acyl-carrier protein] + NAD+ (R07765, EC 1.3.1.9). Catalysed by enoyl-[acyl-carrier protein] reductase I: A4G25_04870.

Modules complete in this genome
beta-Oxidation, acyl-CoA synthesis (M00086)
Fatty acid biosynthesis, initiation (M00082)
Fatty acid biosynthesis, elongation (M00083)
